metacyc:L-lysine degradation X in Pseudomonas putida KT2440
Subsystem of Pseudomonas putida KT2440 (brsynth/rptools), a genome-scale metabolic model of Pseudomonas putida KT2440. It holds 3 reactions and 1 gene.

- 1-piperideine + 2 H2O + NAD(+) => 2 H(+) + NADH + 5-aminopentanoate in the cytoplasm. R44CB6FE2, no gene assigned.
- 5-oxopentanoate + L-glutamate <=> 2-oxoglutarate + 5-aminopentanoate in the cytoplasm. RFB242488 (EC 2.6.1.48), encoded by DAVT_PSEPK.
- H(+) + L-lysine => CO2 + cadaverine in the cytoplasm. RC856C6A (EC 4.1.1.18), no gene assigned.